One subsystem of NP_bin_6_pep (JianfengLiu1/Biohydrogen_GEMs_iMeta), a genome-scale metabolic model of an organism or community that the file does not name: 76 reactions and 28 genes.
The model file names no subsystems; reactions are grouped by the subsystem or pathway that their identifiers have in BiGG, VMH, KEGG or MetaCyc, so a group may be only a fragment of its pathway.

- 6-Phospho-D-gluconate [extracellular space] + H+ [extracellular space] ⇌ 6-Phospho-D-gluconate [cytosol] + H+ [cytosol]. 6 Phospho D gluconate transport inout via proton symport, no gene assigned.
- Acetate [cytosol] + H+ [extracellular space] → Acetate [extracellular space] + H+ [cytosol]. Acetate reversible transport via proton symport, no gene assigned.
- Ala-Gln [extracellular space] + ATP [cytosol] + H2O [cytosol] → ADP [cytosol] + Ala-Gln [cytosol] + H+ [cytosol] + Phosphate [cytosol]. Dipeptide transport via ABC system ala-gln, no gene assigned.
- Ala-His [extracellular space] + ATP [cytosol] + H2O [cytosol] → ADP [cytosol] + Ala-His [cytosol] + H+ [cytosol] + Phosphate [cytosol]. Dipeptide transport via ABC system ala-his, no gene assigned.
- Ala-Leu [extracellular space] + ATP [cytosol] + H2O [cytosol] → ADP [cytosol] + Ala-Leu [cytosol] + H+ [cytosol] + Phosphate [cytosol]. Dipeptide transport via ABC system ala-leu, no gene assigned.
- Ala-L-Thr-L [extracellular space] + ATP [cytosol] + H2O [cytosol] → ADP [cytosol] + Ala-L-Thr-L [cytosol] + H+ [cytosol] + Phosphate [cytosol]. Dipeptide transport via ABC system ala-thr, no gene assigned.
- L-Alanine [extracellular space] + ATP [cytosol] + H2O [cytosol] → ADP [cytosol] + L-Alanine [cytosol] + H+ [cytosol] + Phosphate [cytosol]. L-alanine transport via ABC system, encoded by NP_bin_6_GM000480 or (NP_bin_6_GM000157 and NP_bin_6_GM000158 and NP_bin_6_GM000159 and NP_bin_6_GM000160 and NP_bin_6_GM000161).
- L-Aspartate [extracellular space] + ATP [cytosol] + H2O [cytosol] → ADP [cytosol] + L-Aspartate [cytosol] + H+ [cytosol] + Phosphate [cytosol]. L-aspartate transport via ABC system (EC 3.6.3.21), encoded by NP_bin_6_GM000480.
- ATP [cytosol] + Calcium [cytosol] + H2O [cytosol] → ADP [cytosol] + Calcium [extracellular space] + H+ [cytosol] + Phosphate [cytosol]. Calcium efflux  via ABC system (EC 3.6.3.8), encoded by NP_bin_6_GM000629.
- ATP [cytosol] + Cadmium [cytosol] + H2O [cytosol] → ADP [cytosol] + Cadmium [extracellular space] + H+ [cytosol] + Phosphate [cytosol]. Cadmium transport out via ABC system (EC 3.6.3.3, 3.6.3.46), encoded by NP_bin_6_GM001257.
- ATP [cytosol] + L-Cysteine [extracellular space] + H2O [cytosol] → ADP [cytosol] + L-Cysteine [cytosol] + H+ [cytosol] + Phosphate [cytosol]. L-cysteine transport via ABC system (EC 3.6.3.21), encoded by NP_bin_6_GM000480.
- Chloride [extracellular space] ⇌ Chloride [cytosol]. Major Facilitator(MFS) TCDB:2.A.1.14.6, no gene assigned.
- ATP [cytosol] + Copper [extracellular space] + H2O [cytosol] → ADP [cytosol] + Copper [cytosol] + H+ [cytosol] + Phosphate [cytosol]. Copper transport via ABC system (EC 3.6.3.4), encoded by NP_bin_6_GM000167.
- Ala L asp L [extracellular space] + ATP [cytosol] + H2O [cytosol] → ADP [cytosol] + Ala L asp L [cytosol] + H+ [cytosol] + Phosphate [cytosol]. Dipeptide transport via ABC system  ala asp, encoded by NP_bin_6_GM000350.
- ATP [cytosol] + Gly glu L [extracellular space] + H2O [cytosol] → ADP [cytosol] + Gly glu L [cytosol] + H+ [cytosol] + Phosphate [cytosol]. Dipeptide transport via ABC system  gly glu, encoded by NP_bin_6_GM000350.
- ATP [cytosol] + H2O [cytosol] + Met L ala L C8H16N2O3S [extracellular space] → ADP [cytosol] + H+ [cytosol] + Met L ala L C8H16N2O3S [cytosol] + Phosphate [cytosol]. Dipeptide transport via ABC system  met ala, encoded by NP_bin_6_GM000350.
- ATP [cytosol] + Gly asp L [extracellular space] + H2O [cytosol] → ADP [cytosol] + Gly asp L [cytosol] + H+ [cytosol] + Phosphate [cytosol]. Dipeptide transport via ABC system  gly asp, encoded by NP_bin_6_GM000350.
- ATP [cytosol] + Gly pro L C7H12N2O3 [extracellular space] + H2O [cytosol] → ADP [cytosol] + Gly pro L C7H12N2O3 [cytosol] + H+ [cytosol] + Phosphate [cytosol]. Dipeptide transport via ABC system  gly pro L, encoded by NP_bin_6_GM000350.
- ATP [cytosol] + Cys Gly [extracellular space] + H2O [cytosol] → ADP [cytosol] + Cys Gly [cytosol] + H+ [cytosol] + Phosphate [cytosol]. Dipeptide transport via ABC system  cgly, encoded by NP_bin_6_GM000350.
- Ala L glu L [extracellular space] + ATP [cytosol] + H2O [cytosol] → ADP [cytosol] + Ala L glu L [cytosol] + H+ [cytosol] + Phosphate [cytosol]. Dipeptide transport via ABC system  ala glu, encoded by NP_bin_6_GM000350.
- ATP [cytosol] + Gly asn L [extracellular space] + H2O [cytosol] → ADP [cytosol] + Gly asn L [cytosol] + H+ [cytosol] + Phosphate [cytosol]. Dipeptide transport via ABC system  gly asn, encoded by NP_bin_6_GM000350.
- Deoxyribose [extracellular space] + H+ [extracellular space] → Deoxyribose [cytosol] + H+ [cytosol]. Deoxyribose transport in via proton symporter, no gene assigned.
- ATP [cytosol] + Iron (Fe3+) [extracellular space] + H2O [cytosol] → ADP [cytosol] + Iron (Fe3+) [cytosol] + H+ [cytosol] + Phosphate [cytosol]. Iron (III) transport via ABC system (EC 3.6.3.30), no gene assigned.
- Iron (Fe3+) [extracellular space] ⇌ Iron (Fe3+) [cytosol]. FEexchange, no gene assigned.
- L-Fucose [extracellular space] ⇌ L-Fucose [cytosol]. L-Fucose transport (transport mechanism unknown - evidence from biolog data), no gene assigned.
- D-Galacturonate [extracellular space] ⇌ D-Galacturonate [cytosol]. D-Galacturonate transport (transport mechanism unknown - evidence from biolog data), no gene assigned.
- ATP [cytosol] + D-Glucose [extracellular space] + H2O [cytosol] → ADP [cytosol] + D-Glucose [cytosol] + H+ [cytosol] + Phosphate [cytosol]. D-glucose transport via ABC system (EC 3.6.3.17), encoded by NP_bin_6_GM000733 or NP_bin_6_GM000734.
- ATP [cytosol] + L-Glutamine [extracellular space] + H2O [cytosol] → ADP [cytosol] + L-Glutamine [cytosol] + H+ [cytosol] + Phosphate [cytosol]. L-glutamine transport via ABC system (EC 3.6.3.21), encoded by NP_bin_6_GM000103 or NP_bin_6_GM000480.
- ATP [cytosol] + Beta-1,3/1,4-glucan (Barley, n=6, Glc beta1->3,4 Glc) [extracellular space] + H2O [cytosol] → ADP [cytosol] + Beta-1,3/1,4-glucan (Barley, n=6, Glc beta1->3,4 Glc) [cytosol] + H+ [cytosol] + Phosphate [cytosol]. Glucan transport via ATP transporter, no gene assigned.
- ATP [cytosol] + Beta-1,3/1,4-glucan (Barley, n=4, Glc beta1->3,4 Glc) [extracellular space] + H2O [cytosol] → ADP [cytosol] + Beta-1,3/1,4-glucan (Barley, n=4, Glc beta1->3,4 Glc) [cytosol] + H+ [cytosol] + Phosphate [cytosol]. Glucan transport via ATP transporter, no gene assigned.
- ATP [cytosol] + L-Glutamate [extracellular space] + H2O [cytosol] → ADP [cytosol] + L-Glutamate [cytosol] + H+ [cytosol] + Phosphate [cytosol]. L-glutamate transport via ABC system (EC 3.6.3.21), encoded by NP_bin_6_GM000480.
- ATP [cytosol] + Gly-Cys [extracellular space] + H2O [cytosol] → ADP [cytosol] + Gly-Cys [cytosol] + Phosphate [cytosol]. Gly-Cys ABC transporters, no gene assigned.
- ATP [cytosol] + Gly-Gln [extracellular space] + H2O [cytosol] → ADP [cytosol] + Gly-Gln [cytosol] + H+ [cytosol] + Phosphate [cytosol]. Dipeptide transport via ABC system gly-gln, no gene assigned.
- ATP [cytosol] + Glycine-glycine-glutamine tripeptide [extracellular space] + H2O [cytosol] → ADP [cytosol] + Glycine-glycine-glutamine tripeptide [cytosol] + H+ [cytosol] + Phosphate [cytosol]. Tripeptide transport, no gene assigned.
- ATP [cytosol] + Gly-Leu [extracellular space] + H2O [cytosol] → ADP [cytosol] + Gly-Leu [cytosol] + Phosphate [cytosol]. Gly-Leu ABC transporters, no gene assigned.
- ATP [cytosol] + Gly-Met [extracellular space] + H2O [cytosol] → ADP [cytosol] + Gly-Met [cytosol] + H+ [cytosol] + Phosphate [cytosol]. Dipeptide transport via ABC system gly-met, no gene assigned.
- ATP [cytosol] + Gly-Phe [extracellular space] + H2O [cytosol] → ADP [cytosol] + Gly-Phe [cytosol] + Phosphate [cytosol]. Gly-Phe ABC transporters, no gene assigned.
- ATP [cytosol] + Gly-Tyr [extracellular space] + H2O [cytosol] → ADP [cytosol] + Gly-Tyr [cytosol] + Phosphate [cytosol]. Gly-Try ABC transporters, no gene assigned.
- ATP [cytosol] + Reduced glutathione [extracellular space] + H2O [cytosol] → ADP [cytosol] + Reduced glutathione [cytosol] + H+ [cytosol] + Phosphate [cytosol]. Glutathione transport, encoded by NP_bin_6_GM000480.
- Hydrogen sulfide [cytosol] ⇌ Hydrogen sulfide [extracellular space]. H2s transport (diffusion), spontaneous (no gene).
- ATP [cytosol] + H2O [cytosol] + L-Histidine [extracellular space] → ADP [cytosol] + H+ [cytosol] + L-Histidine [cytosol] + Phosphate [cytosol]. L-histidine transport via ABC system (EC 3.6.3.21), encoded by NP_bin_6_GM000480.
- ATP [cytosol] + H2O [cytosol] + L-Isoleucine [extracellular space] → ADP [cytosol] + H+ [cytosol] + L-Isoleucine [cytosol] + Phosphate [cytosol]. L-isoleucine transport via ABC system, encoded by NP_bin_6_GM000480 or (NP_bin_6_GM000157 and NP_bin_6_GM000158 and NP_bin_6_GM000159 and NP_bin_6_GM000160 and NP_bin_6_GM000161).
- ATP [cytosol] + H2O [cytosol] + Lactose [extracellular space] → ADP [cytosol] + H+ [cytosol] + Lactose [cytosol] + Phosphate [cytosol]. Lactose transport via ABC system (import), encoded by NP_bin_6_GM000733.
- ATP [cytosol] + H2O [cytosol] + L-Leucine [extracellular space] → ADP [cytosol] + H+ [cytosol] + L-Leucine [cytosol] + Phosphate [cytosol]. L-leucine transport via ABC system, encoded by NP_bin_6_GM000480 or (NP_bin_6_GM000157 and NP_bin_6_GM000158 and NP_bin_6_GM000159 and NP_bin_6_GM000160 and NP_bin_6_GM000161).
- L-Leucine [periplasm] + Sodium [periplasm] ⇌ L-Leucine [cytosol] + Sodium [cytosol]. L-leucine transport in via sodium symport, no gene assigned.
- ATP [cytosol] + H2O [cytosol] + Laminaribiose [extracellular space] → ADP [cytosol] + H+ [cytosol] + Laminaribiose [cytosol] + Phosphate [cytosol]. Laminoribiose transport via ABC-transporter, no gene assigned.
- ATP [cytosol] + H2O [cytosol] + Maltotriose [extracellular space] → ADP [cytosol] + H+ [cytosol] + Maltotriose [cytosol] + Phosphate [cytosol]. Maltotriose transport via ABC system (EC 3.6.3), encoded by NP_bin_6_GM000592 and NP_bin_6_GM000734.
- ATP [cytosol] + H2O [cytosol] + Maltose [extracellular space] → ADP [cytosol] + H+ [cytosol] + Maltose [cytosol] + Phosphate [cytosol]. Maltose transport via ABC system (EC 3.6.3.19), encoded by NP_bin_6_GM000592 or NP_bin_6_GM000733 or NP_bin_6_GM000734.
- ATP [cytosol] + H2O [cytosol] + D-Methionine [extracellular space] → ADP [cytosol] + H+ [cytosol] + D-Methionine [cytosol] + Phosphate [cytosol]. D-methionine transport via ABC system, encoded by NP_bin_6_GM001003 or NP_bin_6_GM001358.
- ATP [cytosol] + H2O [cytosol] + L-Methionine [extracellular space] → ADP [cytosol] + H+ [cytosol] + L-Methionine [cytosol] + Phosphate [cytosol]. L-methionine transport via ABC system, encoded by NP_bin_6_GM000480 or NP_bin_6_GM001358.
- Magnesium [cytosol] ⇌ Magnesium [extracellular space]. Magnesium transport in/out via permease (no H+), encoded by NP_bin_6_GM000313 or NP_bin_6_GM000355 or NP_bin_6_GM000831.
- ATP [cytosol] + H2O [cytosol] + Manganese [extracellular space] → ADP [cytosol] + H+ [cytosol] + Manganese [cytosol] + Phosphate [cytosol]. Manganese transport via ABC system (EC 3.6.3.35), encoded by NP_bin_6_GM000345.
- Propanoyl phosphate [extracellular space] ⇌ Propanoyl phosphate [cytosol]. Propanoyl phosphate transport (transport mechanism unknown - evidence from biolog data), no gene assigned.
- ATP [cytosol] + H2O [cytosol] + Proline-histidine-glutamine tripeptide [extracellular space] → ADP [cytosol] + H+ [cytosol] + Phosphate [cytosol] + Proline-histidine-glutamine tripeptide [cytosol]. Tripeptide Opp3 transport, encoded by NP_bin_6_GM000350.
- ATP [cytosol] + H2O [cytosol] + L-Proline [extracellular space] → ADP [cytosol] + H+ [cytosol] + Phosphate [cytosol] + L-Proline [cytosol]. L-proline transport via ABC system, encoded by NP_bin_6_GM000480 or NP_bin_6_GM001003.
- ATP [cytosol] + H2O [cytosol] + Putrescine [extracellular space] → ADP [cytosol] + H+ [cytosol] + Phosphate [cytosol] + Putrescine [cytosol]. Putrescine transport via ABC system (EC 3.6.3.31), encoded by NP_bin_6_GM001003.
- H+ [extracellular space] + Riboflavin C17H20N4O6 [extracellular space] → H+ [cytosol] + Riboflavin C17H20N4O6 [cytosol]. Riboflavin transport in via proton symport, no gene assigned.
- ATP [cytosol] + H2O [cytosol] + D-Ribose [extracellular space] → ADP [cytosol] + H+ [cytosol] + Phosphate [cytosol] + D-Ribose [cytosol]. D-ribose transport via ABC system (EC 3.6.3.17), encoded by NP_bin_6_GM000733 or NP_bin_6_GM000734.
- L-Rhamnose [extracellular space] ⇌ L-Rhamnose [cytosol]. L-Rhamnose transport (transport mechanism unknown - evidence from biolog data), no gene assigned.
- ATP [cytosol] + H2O [cytosol] + Serine-glutamine-glycine tripeptide [extracellular space] → ADP [cytosol] + H+ [cytosol] + Phosphate [cytosol] + Serine-glutamine-glycine tripeptide [cytosol]. Tripeptide transport, encoded by NP_bin_6_GM000350.
- ATP [cytosol] + H2O [cytosol] + Spermidine [extracellular space] → ADP [cytosol] + H+ [cytosol] + Phosphate [cytosol] + Spermidine [cytosol]. Spermidine transport via ABC system (EC 3.6.3.31), encoded by NP_bin_6_GM001003.
- ATP [cytosol] + H2O [cytosol] + Sulfate [extracellular space] → ADP [cytosol] + H+ [cytosol] + Phosphate [cytosol] + Sulfate [cytosol]. Sulfate transport via ABC system (EC 3.6.3.25), encoded by NP_bin_6_GM001003.
- Sulfur [extracellular space] ⇌ Sulfur [cytosol]. Sulfur diffusion, spontaneous (no gene).
- ATP [cytosol] + H2O [cytosol] + Taurine [extracellular space] → ADP [cytosol] + H+ [cytosol] + Phosphate [cytosol] + Taurine [cytosol]. Taurine transport via ABC system (EC 3.6.3.36), encoded by NP_bin_6_GM001062 and NP_bin_6_GM001063 and NP_bin_6_GM001064.
- ATP [cytosol] + H2O [cytosol] + L-Valine [extracellular space] → ADP [cytosol] + H+ [cytosol] + Phosphate [cytosol] + L-Valine [cytosol]. L-valine transport via ABC system, encoded by NP_bin_6_GM000480 or (NP_bin_6_GM000157 and NP_bin_6_GM000158 and NP_bin_6_GM000159 and NP_bin_6_GM000160 and NP_bin_6_GM000161).
- ATP [cytosol] + H2O [cytosol] + Xylotriose [extracellular space] → ADP [cytosol] + H+ [cytosol] + Phosphate [cytosol] + Xylotriose [cytosol]. Xylotriose ABC transport, no gene assigned.
- ATP [cytosol] + H2O [cytosol] + Xylobiose [extracellular space] → ADP [cytosol] + H+ [cytosol] + Phosphate [cytosol] + Xylobiose [cytosol]. Xylobiose ABC transport, no gene assigned.
- H+ [extracellular space] + D-Xylose [extracellular space] → H+ [cytosol] + D-Xylose [cytosol]. D-xylose transport in via proton symport, encoded by NP_bin_6_GM000733.
- ATP [cytosol] + H2O [cytosol] + Zinc [extracellular space] → ADP [cytosol] + H+ [cytosol] + Phosphate [cytosol] + Zinc [cytosol]. Zinc transport via ABC system (EC 3.6.3.5), encoded by NP_bin_6_GM001257.
- Diphosphate [extracellular space] + H+ [extracellular space] → Diphosphate [cytosol] + H+ [cytosol]. ADD_xyl, no gene assigned.
- Phosphate [extracellular space] ⇌ Phosphate [cytosol]. PIexchange, no gene assigned.
- D-Fructose [extracellular space] + Phosphoenolpyruvate [cytosol] → D-Fructose 1-phosphate [cytosol] + Pyruvate [cytosol]. D-fructose transport via PEP:Pyr PTS, no gene assigned.
- R Acetoin [extracellular space] + ATP [cytosol] + H2O [cytosol] → R Acetoin [cytosol] + ADP [cytosol] + H+ [cytosol] + Phosphate [cytosol]. Acetoin transport via ABC system, encoded by NP_bin_6_GM000006 or (NP_bin_6_GM000246 and NP_bin_6_GM001358).
- R Acetoin [cytosol] + ATP [cytosol] + H2O [cytosol] → R Acetoin [extracellular space] + ADP [cytosol] + H+ [cytosol] + Phosphate [cytosol]. Acetoin efflux  via ABC system, encoded by NP_bin_6_GM000246 and NP_bin_6_GM001358.
- Co2+ [cytosol] ⇌ Co2+ [extracellular space]. Cobalt (Co+2) transport via diffusion (extracellular to cytoplasm), encoded by NP_bin_6_GM000313 or NP_bin_6_GM000831.
- ATP [cytosol] + Co2+ [extracellular space] + H2O [cytosol] → ADP [cytosol] + Co2+ [cytosol] + H+ [cytosol] + Phosphate [cytosol]. Cobalt transport via ABC system, encoded by NP_bin_6_GM000879 and NP_bin_6_GM000880 and NP_bin_6_GM000881.

Genes: NP_bin_6_GM000006, NP_bin_6_GM000246, NP_bin_6_GM001358, NP_bin_6_GM000480, NP_bin_6_GM000157, NP_bin_6_GM000158, NP_bin_6_GM000159, NP_bin_6_GM000160, NP_bin_6_GM000161, NP_bin_6_GM000629, NP_bin_6_GM001257, NP_bin_6_GM000313, NP_bin_6_GM000831, NP_bin_6_GM000879, NP_bin_6_GM000880, NP_bin_6_GM000881, NP_bin_6_GM000167, NP_bin_6_GM000350, NP_bin_6_GM000733, NP_bin_6_GM000734, NP_bin_6_GM000103, NP_bin_6_GM000592, NP_bin_6_GM001003, NP_bin_6_GM000355, NP_bin_6_GM000345, NP_bin_6_GM001062, NP_bin_6_GM001063, NP_bin_6_GM001064

Subsystem: Transport